One subsystem of Mergem of model_cgriseus translated to metanetx (mergem v1.1.0) (natJimenez/eukaryo_methods), a genome-scale metabolic model of an organism or community that the file does not name: 28 reactions and 17 genes.
The model file names no subsystems; reactions are grouped by the subsystem or pathway that their identifiers have in BiGG, VMH, KEGG or MetaCyc, so a group may be only a fragment of its pathway.

1. S-Adenosyl-L-methionine + 2-Methoxy-6-all-trans-polyprenyl-1,4-benzoquinol <=> S-Adenosyl-L-homocysteine + 6-Methoxy-3-methyl-2-all-trans-polyprenyl-1,4-benzoquinol, EC 2.1.1.201
   2-Methoxy-6-all-trans-polyprenyl-1,4-benzoquinol + S-Adenosyl-L-methionine <-> S-Adenosyl-L-homocysteine + 6-Methoxy-3-methyl-2-all-trans-polyprenyl-1,4-benzoquinol  (mitochondria)
   Genes: EGW10589_1

2. Demethylmenaquinol + S-Adenosyl-L-methionine <=> Menaquinol + S-Adenosyl-L-homocysteine, EC 2.1.1.163
   Demethylmenaquinol + S-Adenosyl-L-methionine <-> S-Adenosyl-L-homocysteine + Menaquinol  (mitochondria)
   Genes: EGW10589_1

3. 2-Polyprenyl-6-hydroxyphenol + S-Adenosyl-L-methionine <=> 2-Polyprenyl-6-methoxyphenol + S-Adenosyl-L-homocysteine, EC 2.1.1.222
   2-Polyprenyl-6-hydroxyphenol + S-Adenosyl-L-methionine <-> S-Adenosyl-L-homocysteine + 2-Polyprenyl-6-methoxyphenol  (mitochondria)
   Genes: EGV98791_1

4. 2-Octaprenyl-6-hydroxyphenol + S-Adenosyl-L-methionine <=> 2-Octaprenyl-6-methoxyphenol + S-Adenosyl-L-homocysteine, EC 2.1.1.222
   S-Adenosyl-L-methionine + 2-Octaprenyl-6-hydroxyphenol <-> S-Adenosyl-L-homocysteine + 2-Octaprenyl-6-methoxyphenol  (mitochondria)
   Genes: EGV98791_1

5. 2-Octaprenyl-6-hydroxyphenol + S-Adenosyl-L-methionine <=> 2-Octaprenyl-6-methoxyphenol + S-Adenosyl-L-homocysteine
   2-Octaprenyl-6-hydroxyphenol + S-Adenosyl-L-methionine <-> 2-Octaprenyl-6-methoxyphenol + S-Adenosyl-L-homocysteine  (cytoplasmic)

6. 2-Polyprenyl-6-hydroxyphenol + S-Adenosyl-L-methionine <=> 2-Polyprenyl-6-methoxyphenol + S-Adenosyl-L-homocysteine
   S-Adenosyl-L-methionine + 2-Polyprenyl-6-hydroxyphenol <-> 2-Polyprenyl-6-methoxyphenol + S-Adenosyl-L-homocysteine  (cytoplasmic)

7. Demethylmenaquinol + S-Adenosyl-L-methionine <=> Menaquinol + S-Adenosyl-L-homocysteine
   Demethylmenaquinol + S-Adenosyl-L-methionine <-> Menaquinol + S-Adenosyl-L-homocysteine  (cytoplasmic)

8. S-Adenosyl-L-methionine + 2-Methoxy-6-all-trans-polyprenyl-1,4-benzoquinol <=> S-Adenosyl-L-homocysteine + 6-Methoxy-3-methyl-2-all-trans-polyprenyl-1,4-benzoquinol
   2-Methoxy-6-all-trans-polyprenyl-1,4-benzoquinol + S-Adenosyl-L-methionine <-> 6-Methoxy-3-methyl-2-all-trans-polyprenyl-1,4-benzoquinol + S-Adenosyl-L-homocysteine  (cytoplasmic)

9. Menaquinone + H+ + NADH <=> Menaquinol + NAD+, EC 1.6.5.2
   Menaquinone + NADH + H+ <-> Menaquinol + NAD+  (cytoplasmic)
   Genes: EGW04761_1 or EGW15137_1

10. 2,3-Epoxymenaquinone + Gla protein + H2O <=> Menaquinol + Gla protein precursor + CO2 + Oxygen, EC 4.1.1.90
   2,3-Epoxymenaquinone + Gla protein + H2O <-> Menaquinol + Oxygen + CO2 + Gla protein precursor  (cytoplasmic)
   Genes: EGV93194_1

11. Gla protein + Vitamin K1 epoxide + H2O <=> Gla protein precursor + Phylloquinol + CO2 + Oxygen, EC 4.1.1.90
   Gla protein + Vitamin K1 epoxide + H2O <-> Oxygen + CO2 + Gla protein precursor + Phylloquinol  (cytoplasmic)
   Genes: EGV93194_1

12. Phylloquinone + NADH + H+ <=> Phylloquinol + NAD+, EC 1.6.5.2
   Phylloquinone + NADH + H+ <-> Phylloquinol + NAD+  (cytoplasmic)
   Genes: EGW15137_1 or EGW04761_1

13. all-trans-Nonaprenyl diphosphate + 4-Hydroxybenzoate <=> Diphosphate + 3-Nonaprenyl-4-hydroxybenzoate, EC 2.5.1.39
   all-trans-Nonaprenyl diphosphate + 4-Hydroxybenzoate <-> Diphosphate + 3-Nonaprenyl-4-hydroxybenzoate  (cytoplasmic)
   Genes: EGW12896_1 or EGV98913_1

14. all-trans-Polyprenyl diphosphate + 4-Hydroxybenzoate <=> 4-Hydroxy-3-polyprenylbenzoate + Diphosphate, EC 2.5.1.39
   all-trans-Polyprenyl diphosphate + 4-Hydroxybenzoate <-> 4-Hydroxy-3-polyprenylbenzoate + Diphosphate  (mitochondria)
   Genes: EGV98913_1 or EGW12896_1

15. all-trans-Nonaprenyl diphosphate + 4-Hydroxybenzoate <=> Diphosphate + 3-Nonaprenyl-4-hydroxybenzoate, EC 2.5.1.39
   4-Hydroxybenzoate + all-trans-Nonaprenyl diphosphate <-> Diphosphate + 3-Nonaprenyl-4-hydroxybenzoate  (mitochondria)
   Genes: EGV98913_1 or EGW12896_1

16. all-trans-Hexaprenyl diphosphate + 4-Hydroxybenzoate <=> 3-Hexaprenyl-4-hydroxybenzoate + Diphosphate, EC 2.5.1.39
   all-trans-Hexaprenyl diphosphate + 4-Hydroxybenzoate <-> Diphosphate + 3-Hexaprenyl-4-hydroxybenzoate  (cytoplasmic)
   Genes: EGV98913_1 or EGW12896_1

17. all-trans-Hexaprenyl diphosphate + 4-Hydroxybenzoate <=> 3-Hexaprenyl-4-hydroxybenzoate + Diphosphate, EC 2.5.1.39
   4-Hydroxybenzoate + all-trans-Hexaprenyl diphosphate <-> Diphosphate + 3-Hexaprenyl-4-hydroxybenzoate  (mitochondria)
   Genes: EGV98913_1 or EGW12896_1

18. all-trans-Octaprenyl diphosphate + 4-Hydroxybenzoate <=> 3-Octaprenyl-4-hydroxybenzoate + Diphosphate, EC 2.5.1.39
   all-trans-Octaprenyl diphosphate + 4-Hydroxybenzoate <-> 3-Octaprenyl-4-hydroxybenzoate + Diphosphate  (cytoplasmic)
   Genes: EGV98913_1 or EGW12896_1

19. L-Tyrosine + 2-Oxoglutarate <=> 3-(4-Hydroxyphenyl)pyruvate + L-Glutamate, EC 2.6.1.5, 2.6.1.1, 2.6.1.9, 2.6.1.57
   L-Tyrosine + 2-Oxoglutarate <-> 3-(4-Hydroxyphenyl)pyruvate + L-Glutamate  (cytoplasmic)
   Genes: EGV99305_1 or EGW01755_1 or EGW08750_1 or EGW14165_1 or EGV94637_1 or EGW04128_1

20. 3-(4-Hydroxyphenyl)pyruvate + Oxygen <=> Homogentisate + CO2, EC 1.13.11.27
   Oxygen + 3-(4-Hydroxyphenyl)pyruvate <-> Homogentisate + CO2  (cytoplasmic)
   Genes: EGW07470_1

21. all-trans-Octaprenyl diphosphate + 4-Hydroxybenzoate <=> 3-Octaprenyl-4-hydroxybenzoate + Diphosphate, EC 2.5.1.39
   4-Hydroxybenzoate + all-trans-Octaprenyl diphosphate <-> 3-Octaprenyl-4-hydroxybenzoate + Diphosphate  (mitochondria)
   Genes: EGV98913_1 or EGW12896_1

22. L-Tyrosine + 2-Oxoglutarate <=> 3-(4-Hydroxyphenyl)pyruvate + L-Glutamate, EC 2.6.1.1
   L-Tyrosine + 2-Oxoglutarate <-> 3-(4-Hydroxyphenyl)pyruvate + L-Glutamate  (mitochondria)
   Genes: EGV94637_1 or EGW01755_1 or EGV99305_1 or EGW08750_1 or EGW14165_1

23. ATP + 2-Succinylbenzoate + CoA <=> AMP + Diphosphate + 2-Succinylbenzoyl-CoA
   2-Succinylbenzoate + CoA + ATP <-> Diphosphate + AMP + 2-Succinylbenzoyl-CoA  (cytoplasmic)

24. 2-Succinylbenzoyl-CoA <=> Spirodilactone + CoA
   2-Succinylbenzoyl-CoA <-> Spirodilactone + CoA  (cytoplasmic)

25. ATP + 2-Succinylbenzoate + CoA <=> AMP + Diphosphate + 2-Succinylbenzoyl-CoA, EC 6.2.1.26
   ATP + CoA + 2-Succinylbenzoate <-> Diphosphate + 2-Succinylbenzoyl-CoA + AMP  (mitochondria)
   Genes: EGW08282_1

26. all-trans-Polyprenyl diphosphate + 4-Hydroxybenzoate <=> 4-Hydroxy-3-polyprenylbenzoate + Diphosphate, EC 2.5.1.39
   all-trans-Polyprenyl diphosphate + 4-Hydroxybenzoate <-> Diphosphate + 4-Hydroxy-3-polyprenylbenzoate  (cytoplasmic)
   Genes: EGW12896_1 or EGV98913_1

27. 2,3-Epoxymenaquinone + Dithiothreitol <=> Menaquinone + Oxidized dithiothreitol + H2O, EC 1.17.4.4
   2,3-Epoxymenaquinone + Dithiothreitol <-> Menaquinone + Oxidized dithiothreitol + H2O  (cytoplasmic)
   Genes: EGW03244_1 or EGW12669_1

28. Phylloquinone + Oxidized dithiothreitol + H2O <=> Vitamin K1 epoxide + Dithiothreitol, EC 1.17.4.4
   Phylloquinone + Oxidized dithiothreitol + H2O <-> Dithiothreitol + Vitamin K1 epoxide  (cytoplasmic)
   Genes: EGW03244_1 or EGW12669_1

Subsystem: Ubiquinone and other terpenoid-quinone biosynthesis